iHsaEC21_clean (MSBIDynamics/HMPV-Host-VBOF): Ascorbate and aldarate metabolism
Organism: an organism or community that the file does not name
4 reactions and 4 genes.
The model file names no subsystems; reactions are grouped by the subsystem or pathway that their identifiers have in BiGG, VMH, KEGG or MetaCyc, so a group may be only a fragment of its pathway.

- L-galactono-1,4-lactone + H2O ⇌ aldehydo-L-galactonate + H+ in the CCO-CYTOSOL. RXN-11152 (EC 3.1.1.-), encoded by PON3.
- myo-inositol + oxygen ⇌ D-glucopyranuronate + H2O + H+ in the CCO-CYTOSOL. MYO-INOSITOL-OXYGENASE-RXN (EC 1.13.99.1), encoded by MIOX.
- L-Ascorbate + 2 Superoxide anion + 2 H+ → Dehydroascorbate + 2 hydrogen peroxide in the CCO-CYTOSOL. ascorbic acid oxidase, no gene assigned.
- Dehydroascorbate + H+ + NADPH → L-Ascorbate + NADP+ in the CCO-CYTOSOL. dehydroascorbate reductase, encoded by GLRX2 or GLRX2 or GLRX.